Nicotinate and nicotinamide metabolism in an organism or community that the file does not name
Subsystem of SRR9205925.asm1 (Gibbons-Lab/2021_microbiome_course_data), a genome-scale metabolic model of an organism or community that the file does not name. It holds 3 reactions and 2 genes.
The model file names no subsystems; reactions are grouped by the subsystem or pathway that their identifiers have in BiGG, VMH, KEGG or MetaCyc, so a group may be only a fragment of its pathway.

1. L-aspartate oxidase, EC 1.4.1.21
   L-Aspartate + NAD+ → 2 H+ + Iminoaspartate + NADH  (cytosol)
   Genes: k141_18_25

2. L-aspartate oxidase, EC 1.4.1.21
   L-Aspartate + NADP+ → 2 H+ + Iminoaspartate + NADPH  (cytosol)
   Genes: k141_18_25

3. NAPRTase (rev), EC 2.4.2.11
   H+ + Nicotinate + 5-Phospho-alpha-D-ribose 1-diphosphate ⇌ Nicotinate D-ribonucleotide + Diphosphate  (cytosol)
   Genes: k141_60_21

Genes: k141_18_25, k141_60_21